KB1 (AGStecher/OMM12-Resource): salinosporamide A biosynthesis
Organism: Enterococcus faecalis
12 reactions and 4 genes.

reaction | equation | compartment | EC | gene rule | PMID
rxn01138_c0: Adenosine:phosphate alpha-D-ribosyltransferase | Phosphate + Adenosine ⇌ Adenine + Ribose 1-phosphate | cytosol | 2.4.2.1 | QQR11021_1 or QQR11022_1 | -
rxn01859_c0: Deoxyadenosine:orthophosphate ribosyltransferase | Phosphate + Deoxyadenosine ⇌ Adenine + deoxyribose-1-phosphate | cytosol | 2.4.2.1 | QQR11021_1 or QQR11022_1 | -
rxn01446_c0: Deoxyguanosine:orthophosphate ribosyltransferase | Phosphate + Deoxyguanosine ⇌ Guanine + deoxyribose-1-phosphate | cytosol | 2.4.2.2, 2.4.2.4 | QQR11012_1 or QQR11021_1 or QQR11022_1 | -
rxn01548_c0: guanosine:phosphate alpha-D-ribosyltransferase | Phosphate + Guanosine ⇌ Ribose 1-phosphate + Guanine | cytosol | 2.4.2.1 | QQR11021_1 or QQR11022_1 | -
rxn01358_c0: inosine:phosphate alpha-D-ribosyltransferase | Phosphate + Inosine ⇌ Ribose 1-phosphate + HYXN | cytosol | 2.4.2.1 | QQR11021_1 or QQR11022_1 | -
rxn01985_c0: Deoxyinosine:orthophosphate ribosyltransferase | Phosphate + Deoxyinosine ⇌ HYXN + deoxyribose-1-phosphate | cytosol | 2.4.2.2, 2.4.2.4 | QQR11012_1 or QQR11021_1 or QQR11022_1 | -
rxn01799_c0: deoxyuridine:orthophosphate 2-deoxy-D-ribosyltransferase | Phosphate + Deoxyuridine ⇌ Uracil + deoxyribose-1-phosphate | cytosol | 2.4.2.2, 2.4.2.4 | QQR11012_1 or QQR11021_1 or QQR11022_1 | -
rxn01684_c0: purine-nucleoside:phosphate ribosyltransferase | Phosphate + Nebularine ⇌ Ribose 1-phosphate + Purine | cytosol | 2.4.2.1 | QQR11021_1 or QQR11022_1 | -
rxn01256_c0: Chorismate pyruvatemutase | Chorismate → Prephenate | cytosol | 5.4.99.5 | QQR12190_1 | -
rxn01646_c0: N-Ribosylnicotinamide:orthophosphate ribosyltransferase | Phosphate + N-Ribosylnicotinamide → H+ + Nicotinamide + Ribose 1-phosphate | cytosol | 2.4.2.1 | QQR11021_1 or QQR11022_1 | -
rxn01647_c0: Nicotinate D-ribonucleoside:orthophosphate ribosyltransferase | Phosphate + Nicotinate D-ribonucleoside → H+ + Ribose 1-phosphate + Niacin | cytosol | 2.4.2.1 | QQR11021_1 or QQR11022_1 | -
rxn01649_c0: Xanthosine:orthophosphate ribosyltransferase | Phosphate + Xanthosine → Ribose 1-phosphate + XAN | cytosol | 2.4.2.1 | QQR11021_1 or QQR11022_1 | -